Generic genome-scale metabolic model of Homo sapiens (QuantitativeBiology/ai-hackathon-humangem): C5-branched dibasic acid metabolism
Organism: Homo sapiens
9 reactions and 6 genes.

reaction | equation | compartment | EC | gene rule | PMID
MAR13087: cis-aconitate carboxy-lyase | cis-aconitate + H+ => CO2 + itaconate | mitochondria | 4.1.1.6 | ACOD1 | 23610393, 31548418
MAR08662: Itaconate:CoA ligase (GDP-forming) | CoA + GTP + itaconate <=> GDP + itaconyl-CoA + Pi | mitochondria | 6.2.1.5 | (SUCLG1 and SUCLG2) or (SUCLA2 and SUCLG1) | -
MAR08663: Itaconate:CoA ligase (ADP-forming) | ADP + itaconyl-CoA + Pi <=> ATP + CoA + itaconate | mitochondria | 6.2.1.5 | (SUCLG1 and SUCLG2) or (SUCLA2 and SUCLG1) | -
MAR08664: (3S)-citramalyl-CoA hydro-lyase (itaconyl-CoA-forming) | H2O + itaconyl-CoA => (3S)-citramalyl-CoA | mitochondria | 4.2.1.56 | AUH | 29056341
MAR08665: itaconyl-CoA hydratase ((3S)-citramalyl-CoA) | (3S)-citramalyl-CoA <=> H2O + mesaconyl-CoA | mitochondria | 4.2.1.56 | - | -
MAR08667: succinate-CoA ligase (ADP-forming) (mesaconyl-CoA) | ADP + mesaconyl-CoA + Pi <=> ATP + CoA + mesaconate | mitochondria | 6.2.1.5 | (SUCLG1 and SUCLG2) or (SUCLA2 and SUCLG1) | -
MAR08668: succinate-CoA ligase (ADP-forming) (mesaconate) | CoA + GTP + mesaconate <=> GDP + mesaconyl-CoA + Pi | mitochondria | 6.2.1.5 | (SUCLG1 and SUCLG2) or (SUCLA2 and SUCLG1) | -
MAR08669: mesaconyl-CoA hydrolysis | H2O + mesaconyl-CoA => acetyl-CoA + pyruvate | mitochondria | - | - | -
MAR08666: (3S)-citramalyl-CoA pyruvate-lyase (acetyl-CoA-forming) | (3S)-citramalyl-CoA => acetyl-CoA + pyruvate | mitochondria | 4.1.3.25 | CLYBL | 24334609

Genes: SUCLG1, SUCLG2, SUCLA2, AUH, CLYBL, ACOD1